One subsystem of EMBL GEMs Clostridium butyricum KNU L09, a genome-scale metabolic model of Clostridium butyricum KNU L09: 15 reactions and 14 genes.
The model file names no subsystems; reactions are grouped by the subsystem or pathway that their identifiers have in BiGG, VMH, KEGG or MetaCyc, so a group may be only a fragment of its pathway.

1. Acetolactate synthase, EC 2.2.1.6
   H+ + 2 Pyruvate => (S)-2-Acetolactate + CO2  (cytosol)
   Genes: ilvB or (ilvN and WP_046057616.1) or (ilvN and ilvB)

2. Ketol-acid reductoisomerase (2,3-dihydroxy-3-methylbutanoate), EC 1.1.1.86
   (R)-2,3-Dihydroxy-3-methylbutanoate + NADP+ <=> (S)-2-Acetolactate + H+ + NADPH  (cytosol)
   Genes: ilvC

3. Dihydroxy-acid dehydratase (2,3-dihydroxy-3-methylbutanoate), EC 4.2.1.9
   (R)-2,3-Dihydroxy-3-methylbutanoate => 3-Methyl-2-oxobutanoate + H2O  (cytosol)
   Genes: ilvD

4. 2-isopropylmalate synthase, EC 2.3.3.13
   3-Methyl-2-oxobutanoate + Acetyl-CoA + H2O => 3-Carboxy-3-hydroxy-4-methylpentanoate + CoA + H+  (cytosol)
   Genes: WP_002580031.1 or WP_058141675.1 or WP_058371985.1

5. 2-isopropylmalate hydratase, EC 4.2.1.33
   2-Isopropylmaleate + H2O <=> 3-Carboxy-3-hydroxy-4-methylpentanoate  (cytosol)
   Genes: leuC and leuD

6. Valine transaminase, EC 2.6.1.6
   2-Oxoglutarate + L-Valine <=> 3-Methyl-2-oxobutanoate + L-Glutamate  (cytosol)
   Genes: FF104_RS05025 or WP_027637176.1

7. Isoleucine transaminase, EC 2.6.1.42
   2-Oxoglutarate + L-Isoleucine <=> (S)-3-Methyl-2-oxopentanoate + L-Glutamate  (cytosol)
   Genes: FF104_RS05025 or WP_027637176.1

8. Leucine transaminase, EC 2.6.1.67
   2-Oxoglutarate + L-Leucine <=> 4-Methyl-2-oxopentanoate + L-Glutamate  (cytosol)
   Genes: FF104_RS05025 or WP_027637176.1

9. 3-isopropylmalate dehydrogenase, EC 1.1.1.85
   3-Carboxy-2-hydroxy-4-methylpentanoate + NAD+ => 3-Carboxy-4-methyl-2-oxopentanoate + H+ + NADH  (cytosol)
   Genes: WP_058141676.1

10. 2-Oxo-4-methyl-3-carboxypentanoate decarboxylation, EC 1.1.1.85
   3-Carboxy-4-methyl-2-oxopentanoate + H+ => 4-Methyl-2-oxopentanoate + CO2  (cytosol)
   Genes: none (spontaneous)

11. 3-isopropylmalate dehydratase, EC 4.2.1.33
   3-Carboxy-2-hydroxy-4-methylpentanoate <=> 2-Isopropylmaleate + H2O  (cytosol)
   Genes: leuC and leuD

12. L-threonine deaminase, EC 4.3.1.19
   L-Threonine => 2-Oxobutanoate + Ammonium  (cytosol)
   Genes: ilvA

13. 2-aceto-2-hydroxybutanoate synthase, EC 2.2.1.6
   2-Oxobutanoate + H+ + Pyruvate => (S)-2-Aceto-2-hydroxybutanoate + CO2  (cytosol)
   Genes: (ilvN and WP_046057616.1) or (ilvN and ilvB)

14. Ketol-acid reductoisomerase (2-Acetolactate), EC 1.1.1.86
   (S)-2-Aceto-2-hydroxybutanoate + H+ + NADPH <=> (R)-2,3-Dihydroxy-3-methylpentanoate + NADP+  (cytosol)
   Genes: ilvC

15. Dihydroxy-acid dehydratase (2,3-dihydroxy-3-methylpentanoate), EC 4.2.1.9
   (R)-2,3-Dihydroxy-3-methylpentanoate => (S)-3-Methyl-2-oxopentanoate + H2O  (cytosol)
   Genes: ilvD

Genes: ilvN, WP_046057616.1, ilvB, ilvD, FF104_RS05025, WP_027637176.1, WP_058141676.1, leuC, leuD, WP_002580031.1, WP_058141675.1, WP_058371985.1, ilvC, ilvA

Subsystem: Valine, leucine, and isoleucine metabolism